Pathway: MAPK signaling pathway - yeast - Clavispora lusitaniae ATCC 42720
KEGG pathway clu04011
Organism: Clavispora lusitaniae ATCC 42720 (Eukaryotes > Fungi > Ascomycetes > Pichiomycetes)
Genes are placed on KEGG's reference pathway by orthology. The organism may not use every step.
Class: Environmental Information Processing > Signal transduction

[Interactions and regulation (reference wiring, genes placed by orthology)]
  CLUG_04287 [MFAL] activates CLUG_04788 [STE2].
  CLUG_04788 [STE2] activates CLUG_00644 [GPA1].
  CLUG_00644 [GPA1] dissociates from the complex of CLUG_02442 [GNG] + CLUG_01093 [GNB1].
  The complex of CLUG_02442 [GNG] + CLUG_01093 [GNB1] activates the complex of CLUG_01679 [PAK1] + CLUG_00577 [CLA4].
  The complex of CLUG_02442 [GNG] + CLUG_01093 [GNB1] binds CLUG_01106 [STE5].
  CLUG_02420 [CSNK1]/CLUG_00936 [CSNK1] inhibits CLUG_04788 [STE2] and CLUG_02432 [STE3] by phosphorylation.
  CLUG_02432 [STE3] activates CLUG_00644 [GPA1].
  CLUG_02418 [NEDD4] inhibits CLUG_04788 [STE2] and CLUG_02432 [STE3] by ubiquitination.
  CLUG_05162 [SST2] inhibits CLUG_00644 [GPA1].
  CLUG_03078 [RGA1_2] inhibits CLUG_03902 [CDC42].
  CLUG_03902 [CDC42] activates the complex of CLUG_01679 [PAK1] + CLUG_00577 [CLA4] and CLUG_02254 [BNI1].
  CLUG_04973 [BEM3] inhibits CLUG_03902 [CDC42].
  CLUG_01972 [BEM1] binds CLUG_03902 [CDC42], the complex of CLUG_01679 [PAK1] + CLUG_00577 [CLA4] and CLUG_00866 [CDC24].
  CLUG_00866 [CDC24] activates CLUG_03902 [CDC42].
  CLUG_01679 [PAK1] activates CLUG_02681 [STE11] by phosphorylation.
  CLUG_02681 [STE11] activates CLUG_05551 [STE7] by phosphorylation.
  CLUG_05551 [STE7] activates CLUG_01484 [ERK]/CLUG_05410 [ERK] by phosphorylation.
  CLUG_01484 [ERK]/CLUG_05410 [ERK] activates CLUG_02254 [BNI1] and CLUG_02576 [STE12] by phosphorylation.
  CLUG_02576 [STE12] binds CLUG_04436 [MCM1].
  CLUG_02679 [STE50] binds CLUG_02681 [STE11].
  CLUG_01540 [PTP2_3]/CLUG_03868 [PTP2_3] inhibits CLUG_01484 [ERK]/CLUG_05410 [ERK] by dephosphorylation.
  CLUG_01878 [MSG5] inhibits CLUG_01484 [ERK]/CLUG_05410 [ERK] by dephosphorylation.
  CLUG_04725 [PDPK1]/CLUG_01558 [PDPK1] activates CLUG_03890 [PRKCA] by phosphorylation.
  CLUG_03890 [PRKCA] activates CLUG_04300 [BCK1] by phosphorylation.
  CLUG_04300 [BCK1] activates CLUG_01074 [MKK1_2] by phosphorylation.
  CLUG_01074 [MKK1_2] activates CLUG_03997 [MAPK7] by phosphorylation.
  CLUG_03997 [MAPK7] activates CLUG_04340 [RLM1] by phosphorylation.
  CLUG_03997 [MAPK7] activates CLUG_00483 [PAF1] and the complex of CLUG_00097 [SWI4] + CLUG_01284 [SWI6].
  CLUG_03997 [MAPK7] indirectly inhibits CLUG_01345 [MIH1].
  CLUG_01345 [MIH1] activates the complex of CLUG_05341 [CDC28] + CLUG_03286 [CLB2]/CLUG_03288 [CLB2] by dephosphorylation.
  CLUG_00483 [PAF1] induces expression of CLUG_01698 [1,3-beta-glucan synthase] group (CLUG_01698 [1,3-beta-glucan synthase], CLUG_03658 [1,3-beta-glucan synthase], CLUG_01702 [1,3-beta-glucan synthase], CLUG_00402 [1,3-beta-glucan synthase], CLUG_00403 [1,3-beta-glucan synthase]).
  CLUG_04340 [RLM1] induces expression of CLUG_01698 [1,3-beta-glucan synthase] group.
  CLUG_01540 [PTP2_3]/CLUG_03868 [PTP2_3] inhibits CLUG_03997 [MAPK7] by dephosphorylation.
  CLUG_01878 [MSG5] inhibits CLUG_03997 [MAPK7] by dephosphorylation.
  CLUG_05756 [WSC]/CLUG_03787 [WSC] activates CLUG_01576 [ROM1_2].
  CLUG_01576 [ROM1_2] activates CLUG_00539 [RHOA].
  CLUG_00539 [RHOA] activates CLUG_03890 [PRKCA] and the complex of CLUG_03992 [BNR1] + CLUG_02254 [BNI1].
  CLUG_00705 [TUS1] activates CLUG_00539 [RHOA].
  CLUG_00801 [BEM2] inhibits CLUG_00539 [RHOA].
  CLUG_05080 [SAC7]/CLUG_00727 [SAC7] inhibits CLUG_00539 [RHOA].
  CLUG_04686 [SPA2] activates CLUG_01074 [MKK1_2] and CLUG_03997 [MAPK7].
  CLUG_01284 [SWI6] induces expression of CLUG_01698 [1,3-beta-glucan synthase] group.
  CLUG_02043 [SHO1] activates CLUG_03902 [CDC42].
  CLUG_02043 [SHO1] binds CLUG_02681 [STE11], CLUG_02679 [STE50] and CLUG_03729 [PBS2].
  CLUG_03902 [CDC42] activates the complex of CLUG_00577 [CLA4] + CLUG_01679 [PAK1].
  CLUG_03902 [CDC42] binds CLUG_02679 [STE50].
  The complex of CLUG_00577 [CLA4] + CLUG_01679 [PAK1] activates CLUG_02681 [STE11] by phosphorylation.
  CLUG_02681 [STE11] activates CLUG_03729 [PBS2] by phosphorylation.
  CLUG_03729 [PBS2] activates CLUG_01883 [P38] by phosphorylation.
  CLUG_01883 [P38] inhibits CLUG_04484 [SKO1] and the complex of CLUG_03892 [HSL1] + CLUG_02620 [PRMT5] by phosphorylation.
  CLUG_04484 [SKO1] activates the complex of CLUG_05248 [SSN6] + CLUG_03455 [TUP1].
  CLUG_04484 [SKO1] inhibits and induces expression of CLUG_00233 [GRE2] group (CLUG_00233 [GRE2], CLUG_01392 [GRE2], CLUG_01393 [GRE2], CLUG_04991 [GRE2], CLUG_04746 [GRE2], CLUG_01281 [GRE2], CLUG_04848 [GRE2], CLUG_02773 [GRE2]).
  The complex of CLUG_05248 [SSN6] + CLUG_03455 [TUP1] inhibits and induces expression of CLUG_00233 [GRE2] group.
  The complex of CLUG_03892 [HSL1] + CLUG_02620 [PRMT5] inhibits CLUG_03836 [SWE1].
  CLUG_03836 [SWE1] inhibits the complex of CLUG_05341 [CDC28] + CLUG_03286 [CLB2]/CLUG_03288 [CLB2] by phosphorylation.
  CLUG_00169 [OPY2] binds CLUG_02679 [STE50].
  CLUG_03055 [SLN1] activates CLUG_05430 [YPD1] by phosphorylation.
  CLUG_05430 [YPD1] inhibits CLUG_05675 [SSK1] by phosphorylation.
  CLUG_05675 [SSK1] activates CLUG_02562 [SSK2] by phosphorylation.
  CLUG_02562 [SSK2] activates CLUG_03729 [PBS2] by phosphorylation.
  CLUG_05904 [PTC1] inhibits CLUG_01883 [P38] by dephosphorylation.
  CLUG_01540 [PTP2_3]/CLUG_03868 [PTP2_3] inhibits CLUG_01883 [P38] by dephosphorylation.
  CLUG_02043 [SHO1] activates CLUG_00866 [CDC24].
  CLUG_03902 [CDC42] activates CLUG_01679 [PAK1] and CLUG_04047 [YWHAE].
  CLUG_04047 [YWHAE] activates CLUG_01679 [PAK1].
  CLUG_02679 [STE50] activates CLUG_02681 [STE11].
  CLUG_00169 [OPY2] activates CLUG_02679 [STE50].
  CLUG_02576 [STE12] binds CLUG_04694 [TEAD].

[Genes]
  CLUG_04287: hypothetical protein [K11234]
  CLUG_04788: hypothetical protein [K11213]
  CLUG_02432: hypothetical protein [K04627]
  CLUG_02420: hypothetical protein [K02218; EC 2.7.11.1]
  CLUG_00936: hypothetical protein [K02218; EC 2.7.11.1]
  CLUG_02418: hypothetical protein [K10591; EC 2.3.2.26]
  CLUG_00644: hypothetical protein [K19860]
  CLUG_01093: hypothetical protein [K04536]
  CLUG_02442: hypothetical protein [K07973]
  CLUG_05162: hypothetical protein [K19838]
  CLUG_00866: hypothetical protein [K11236]
  CLUG_03902: cell division control protein 42 [K04393]
  CLUG_03078: hypothetical protein [K19839]
  CLUG_04973: hypothetical protein [K19840]
  CLUG_01972: hypothetical protein [K11237]
  CLUG_01679: hypothetical protein [K04409; EC 2.7.11.1]
  CLUG_00577: hypothetical protein [K19833; EC 2.7.11.1]
  CLUG_02254: hypothetical protein [K11238]
  CLUG_02681: hypothetical protein [K11228; EC 2.7.11.25]
  CLUG_02679: hypothetical protein [K19841]
  CLUG_01106: hypothetical protein [K11239]
  CLUG_05551: hypothetical protein [K11226; EC 2.7.12.2]
  CLUG_01484: similar to MAP kinase [K04371; EC 2.7.11.24]
  CLUG_05410: hypothetical protein [K04371; EC 2.7.11.24]
  CLUG_01540: hypothetical protein [K19806; EC 3.1.3.48]
  CLUG_03868: hypothetical protein [K19806; EC 3.1.3.48]
  CLUG_01878: hypothetical protein [K11240; EC 3.1.3.48]
  CLUG_02576: hypothetical protein [K11215]
  CLUG_04436: hypothetical protein [K12412]
  CLUG_05341: cell division control protein 28 [K04563; EC 2.7.11.22]
  CLUG_05756: hypothetical protein [K11244]
  CLUG_03787: hypothetical protein [K11244]
  CLUG_01576: hypothetical protein [K19842]
  CLUG_00705: hypothetical protein [K19843]
  CLUG_01498: hypothetical protein [K00888; EC 2.7.1.67]
  CLUG_01499: hypothetical protein [K00888; EC 2.7.1.67]
  CLUG_04229: hypothetical protein [K00889; EC 2.7.1.68]
  CLUG_00539: RHO1 protein [K04513]
  CLUG_00801: hypothetical protein [K19844]
  CLUG_05080: hypothetical protein [K19845]
  CLUG_00727: hypothetical protein [K19845]
  CLUG_03992: hypothetical protein [K17971]
  CLUG_03890: hypothetical protein [K02677; EC 2.7.11.13]
  CLUG_04725: hypothetical protein [K06276; EC 2.7.11.1]
  CLUG_01558: hypothetical protein [K06276; EC 2.7.11.1]
  CLUG_04300: hypothetical protein [K11229; EC 2.7.11.25]
  CLUG_01074: hypothetical protein [K08294; EC 2.7.12.2]
  CLUG_04686: hypothetical protein [K19846]
  CLUG_03997: similar to MAP kinase [K04464; EC 2.7.11.24]
  CLUG_04340: hypothetical protein [K09265]
  CLUG_01698: hypothetical protein [K00706; EC 2.4.1.34]
  CLUG_03658: hypothetical protein [K00706; EC 2.4.1.34]
  CLUG_01702: similar to b-glucan synthase [K00706; EC 2.4.1.34]
  CLUG_00402: hypothetical protein [K00706; EC 2.4.1.34]
  CLUG_00403: hypothetical protein [K00706; EC 2.4.1.34]
  CLUG_00483: hypothetical protein [K15174]
  CLUG_00097: hypothetical protein [K06649]
  CLUG_01284: hypothetical protein [K06648]
  CLUG_01345: hypothetical protein [K02555; EC 3.1.3.48]
  CLUG_03286: hypothetical protein [K23469]
  CLUG_03288: hypothetical protein [K23469]
  CLUG_02043: hypothetical protein [K11246]
  CLUG_00169: hypothetical protein [K19850]
  CLUG_03055: hypothetical protein [K11231; EC 2.7.13.3]
  CLUG_05430: hypothetical protein [K11232]
  CLUG_05675: hypothetical protein [K11233]
  CLUG_02562: hypothetical protein [K11230; EC 2.7.11.25]
  CLUG_03729: hypothetical protein [K11227; EC 2.7.12.2]
  CLUG_01883: mitogen-activated protein kinase HOG1 [K04441; EC 2.7.11.24]
  CLUG_05904: hypothetical protein [K19704; EC 3.1.3.16]
  CLUG_03347: similar to sn-glycerol 3-phosphate dehydrogenase NAD+ [K00006; EC 1.1.1.8]
  CLUG_05143: hypothetical protein [K00006; EC 1.1.1.8]
  CLUG_04072: peroxisomal catalase [K03781; EC 1.11.1.6]
  CLUG_05766: peroxisomal catalase [K03781; EC 1.11.1.6]
  CLUG_04484: hypothetical protein [K09051]
  CLUG_05248: hypothetical protein [K06665]
  CLUG_03455: hypothetical protein [K06666]
  CLUG_00233: hypothetical protein [K17741; EC 1.1.1.283]
  CLUG_01392: hypothetical protein [K17741; EC 1.1.1.283]
  CLUG_01393: hypothetical protein [K17741; EC 1.1.1.283]
  CLUG_04991: hypothetical protein [K17741; EC 1.1.1.283]
  CLUG_04746: hypothetical protein [K17741; EC 1.1.1.283]
  CLUG_01281: hypothetical protein [K17741; EC 1.1.1.283]
  CLUG_04848: hypothetical protein [K17741; EC 1.1.1.283]
  CLUG_02773: hypothetical protein [K17741; EC 1.1.1.283]
  CLUG_03892: hypothetical protein [K02515; EC 2.7.11.-]
  CLUG_02620: hypothetical protein [K02516; EC 2.1.1.320]
  CLUG_03836: hypothetical protein [K03114; EC 2.7.11.1]
  CLUG_03179: hypothetical protein [K06009; EC 3.4.23.41]
  CLUG_04047: BMH1 protein [K06630]
  CLUG_04694: hypothetical protein [K09448]
